Nucleotide interconversion in Oribacterium sp. oral taxon 078
Subsystem of Oribacterium sp oral taxon 078 str F0262 (ModelSEED/AGORA2_models), a genome-scale metabolic model of Oribacterium sp. oral taxon 078. It holds 6 reactions and 5 genes.
The model file names no subsystems; reactions are grouped by the subsystem or pathway that their identifiers have in BiGG, VMH, KEGG or MetaCyc, so a group may be only a fragment of its pathway.

1. 2,3-Cyclic UMP 3-nucleotidohydrolase (23PDE2), EC 3.1.4.16
   2,3-cyclic UMP(1-) + Water -> 3-UMP(2-) + proton  (cytoplasm)
   Genes: GCWU000341_RS08170

2. 2,3-Cyclic CMP 3-nucleotidohydrolase (23PDE4), EC 3.1.4.16
   2,3-Cyclic CMP + Water -> 3-cmp + proton  (cytoplasm)
   Genes: GCWU000341_RS08170

3. 2,3-Cyclic AMP 3-nucleotidohydrolase (23PDE7), EC 3.1.4.16
   2,3-Cyclic AMP + Water -> 3-AMP(2-) + proton  (cytoplasm)
   Genes: GCWU000341_RS08170

4. 2,3-Cyclic GMP 3-nucleotidohydrolase (23PDE9), EC 3.1.4.16
   2,3-Cyclic GMP + Water -> 3-GMP + proton  (cytoplasm)
   Genes: GCWU000341_RS08170

5. ITPcytidine 5-phosphotransferase (CYTDK3), EC 2.7.4.14
   Cytidine + ITP(3-) -> CMP + proton + IDP(3-)  (cytoplasm)
   Genes: GCWU000341_RS06380 or GCWU000341_RS10595

6. UTPcytidine 5-phosphotransferase (CYTDK4), EC 2.7.1.48
   Cytidine + UTP -> CMP + proton + UDP  (cytoplasm)
   Genes: GCWU000341_RS07975 or GCWU000341_RS07300